One subsystem of 2702.423 (emmamglass/bacterialvaginosis_interactions), a genome-scale metabolic model of Gardnerella vaginalis: 63 reactions.
The model file names no subsystems; reactions are grouped by the subsystem or pathway that their identifiers have in BiGG, VMH, KEGG or MetaCyc, so a group may be only a fragment of its pathway.

1. sulfate transport exchange via proton symport
   H+ [extracellular] + Sulfite [extracellular] ⇌ H+ [cytosol] + Sulfite [cytosol]

2. Trans-Rxnavi-26433.Ce.Brachyexp.Cpd0-1133_Cpd0-1133
   Celloheptaose [extracellular] ⇌ Celloheptaose [cytosol]

3. L-Prolinylglycine transport via diffusion (extracellular to periplasm)
   L-Prolinylglycine [extracellular] ⇌ L-Prolinylglycine [cytosol]

4. Intracellular_FADH2_transport
   FADH2 [extracellular] ⇌ FADH2 [cytosol]

5. squalene endoplamic reticular transport
   Supraene [extracellular] ⇌ Supraene [cytosol]

6. Dipeptide transport (ala-his)
   L-ala-L-his [extracellular] ⇌ L-ala-L-his [cytosol]

7. JM_Cre_733
   Oxaloacetate [extracellular] + Citrate [extracellular] + H+ [extracellular] ⇌ Citrate [cytosol] + Oxaloacetate [cytosol] + H+ [cytosol]

8. malate/oxaloacetate shuttle
   Oxaloacetate [extracellular] + L-Malate [extracellular] ⇌ Oxaloacetate [cytosol] + L-Malate [cytosol]

9. Co(III) Reductase: S. oneidensis
   methymenaquinol 7 [extracellular] + 2 Co3+ [extracellular] ⇌ methylmenaquinone 7 [cytosol] + 2 H+ [cytosol] + 2 Co2+ [cytosol]

10. cobalt (Co+2) transport out via proton antiport (periplasm)
   H+ [extracellular] + Co2+ [extracellular] ⇌ H+ [cytosol] + Co2+ [cytosol]

11. Sulfite Reductase (methylmenaquinone)
   Sulfite [extracellular] + 3 methymenaquinol 7 [extracellular] ⇌ 3 H2O [cytosol] + H2S [cytosol] + 3 methylmenaquinone 7 [cytosol]

12. Tetrathionate Reductase
   Tetrathionate [extracellular] + methymenaquinol 7 [extracellular] ⇌ 2 H2S2O3 [cytosol] + methylmenaquinone 7 [cytosol]

13. Fe (III) Reductase (methylmenaquinone 7: 2H per 2 e-)
   2 fe3 [extracellular] + methymenaquinol 7 [extracellular] ⇌ 2 H+ [cytosol] + 2 Fe2+ [cytosol] + methylmenaquinone 7 [cytosol]

14. TRANS-RXN0-480.cp
   Selenocysteine [extracellular] ⇌ Selenocysteine [cytosol]

15. -
   Malonyl-CoA [extracellular] ⇌ Malonyl-CoA [cytosol]

16. Acyl-[acyl-carrier-protein] transporter, mitochondrial
   hexadecanoyl-acp [extracellular] ⇌ hexadecanoyl-acp [cytosol]

17. Farnesyl Pyrophosphate Transport
   Farnesyldiphosphate [extracellular] ⇌ Farnesyldiphosphate [cytosol]

18. catechol transport via diffusion (extracellular to periplasm)
   Catechol [extracellular] ⇌ Catechol [cytosol]

19. all-trans-Octaprenyl diphosphate
   Farnesylfarnesylgeraniol [extracellular] ⇌ Farnesylfarnesylgeraniol [cytosol]

20. manganese transport in via proton symport, EC 2.A.55.-.-
   Mn2+ [extracellular] + H+ [extracellular] ⇌ Mn2+ [cytosol] + H+ [cytosol]

21. Fructoselysine transport via proton symport (periplasm)
   fructoselysine [extracellular] + H+ [extracellular] ⇌ H+ [cytosol] + fructoselysine [cytosol]

22. fructoselysine transporter via diffusion (extracellular)
   fructoselysine [extracellular] ⇌ fructoselysine [cytosol]

23. Dipeptide transport (met-ala)
   L-met-L-ala [extracellular] ⇌ L-met-L-ala [cytosol]

24. Acyl-[acyl-carrier-protein] transporter, mitochondrial
   Acetyl-ACP [extracellular] ⇌ Acetyl-ACP [cytosol]

25. dAMP transport via diffusion (extracellular to periplasm)
   dAMP [extracellular] ⇌ dAMP [cytosol]

26. Dipeptide transport (ala-gln)
   L-ala-L-gln [extracellular] ⇌ L-ala-L-gln [cytosol]

27. Chloride/Proton Antiport
   2 Cl- [extracellular] + H+ [extracellular] ⇌ H+ [cytosol] + 2 Cl- [cytosol]

28. LalaDgluMdapDala (pentapeptide) transport via diffusion (extracellular to periplasm)
   L-alanine-D-glutamate-meso-2,6-diaminoheptanedioate-D-alanine [extracellular] ⇌ L-alanine-D-glutamate-meso-2,6-diaminoheptanedioate-D-alanine [cytosol]

29. rxn11316
   3-Methyl-2-oxobutanoate [extracellular] ⇌ 3-Methyl-2-oxobutanoate [cytosol]

30. Transport of dethiobiotin, mitochondrial
   Dethiobiotin [extracellular] ⇌ Dethiobiotin [cytosol]

31. 5-Methyltetrahydrofolate mitochondrial transport via diffusion
   5-Methyltetrahydrofolate [extracellular] ⇌ 5-Methyltetrahydrofolate [cytosol]

32. TRANS-RXN0-479.cp
   H2O [extracellular] + Selenite [extracellular] + ATP [cytosol] ⇌ ADP [cytosol] + Phosphate [cytosol] + H+ [cytosol] + Selenite [cytosol]

33. Dipeptide transport (ala-leu)
   L-ala-L-leu [extracellular] ⇌ L-ala-L-leu [cytosol]

34. calcium (Ca+2) transport via diffusion (extracellular to periplasm)
   Ca2+ [extracellular] ⇌ Ca2+ [cytosol]

35. fatty acid peroxisomal transport via ABC system
   Tetradecenoyl-CoA [extracellular] + H2O [extracellular] + ATP [cytosol] ⇌ Tetradecenoyl-CoA [cytosol] + ADP [cytosol] + Phosphate [cytosol] + H+ [cytosol]

36. Quinolinate reversible mitochondrial transport
   Quinolinate [extracellular] ⇌ Quinolinate [cytosol]

37. sphinganine 1-phosphate endoplasmic reticular transport
   Sphinganine 1-phosphate [extracellular] ⇌ Sphinganine 1-phosphate [cytosol]

38. D-alanyl-D-alanine (DalaDala) transport via diffusion (extracellular to periplasm)
   Ala-Ala [extracellular] ⇌ Ala-Ala [cytosol]

39. 3-Methyl-2-oxopentanoate transport, diffusion, mitochondrial
   3MOP [extracellular] ⇌ 3MOP [cytosol]

40. magnesium transport in/out via permease (no H+), EC 1.A.35.-.-
   Mg [extracellular] ⇌ Mg [cytosol]

41. electrogenic potassium:proton antiport
   2 H+ [extracellular] + K+ [extracellular] ⇌ 2 H+ [cytosol] + K+ [cytosol]

42. UDP-N-acetyl-D-glucosamine transport via diffusion (extracellular to periplasm)
   UDP-N-acetylglucosamine [extracellular] ⇌ UDP-N-acetylglucosamine [cytosol]

43. fatty acid peroxisomal transport
   tetracosanoate [extracellular] ⇌ tetracosanoate [cytosol]

44. Mitochondrial thiamine pyrophosphate carrier 1
   TPP [extracellular] ⇌ TPP [cytosol]

45. L-Valine Transport In Via Sodium Symport
   L-Valine [extracellular] + Na+ [extracellular] ⇌ L-Valine [cytosol] + Na+ [cytosol]

46. Cotransport of L-methionine and H+
   2 L-Methionine [extracellular] + 2 H+ [extracellular] ⇌ 2 L-Methionine [cytosol] + 2 H+ [cytosol]

47. L-Lysine Transport Out Via Proton Antiport Reversible
   L-Lysine [extracellular] + H+ [extracellular] ⇌ L-Lysine [cytosol] + H+ [cytosol]

48. Cotransport of L-cysteine and H+
   2 H+ [extracellular] + 2 L-Cysteine [extracellular] ⇌ 2 H+ [cytosol] + 2 L-Cysteine [cytosol]

49. Cotransport of L-histidine and H+
   2 H+ [extracellular] + 2 L-Histidine [extracellular] ⇌ 2 H+ [cytosol] + 2 L-Histidine [cytosol]

50. Cotransport of L-phenylalanine and H+
   2 L-Phenylalanine [extracellular] + 2 H+ [extracellular] ⇌ 2 L-Phenylalanine [cytosol] + 2 H+ [cytosol]

51. L-Isoleucine Transport In Via Sodium Symport
   L-Isoleucine [extracellular] + Na+ [extracellular] ⇌ L-Isoleucine [cytosol] + Na+ [cytosol]

52. aspartate-glutamate peroxisomal shuttle
   L-Glutamate [extracellular] + L-Aspartate [extracellular] ⇌ L-Glutamate [cytosol] + L-Aspartate [cytosol]

53. -
   L-Glutamate [extracellular] + L-Proline [extracellular] ⇌ L-Glutamate [cytosol] + L-Proline [cytosol]

54. Cotransport of L-leucine and H+
   2 H+ [extracellular] + 2 L-Leucine [extracellular] ⇌ 2 H+ [cytosol] + 2 L-Leucine [cytosol]

55. Cotransport of L-glycine and H+
   2 Glycine [extracellular] + 2 H+ [extracellular] ⇌ 2 Glycine [cytosol] + 2 H+ [cytosol]

56. Nonpolar-Amino-Acid-Transporting Atpase, EC 3.6.3.22
   H2O [extracellular] + ATP [cytosol] + L-Tryptophan [extracellular] → ADP [cytosol] + Phosphate [cytosol] + L-Tryptophan [cytosol] + H+ [cytosol]

57. sodium independent glutamine/arginine exchange
   L-Arginine [extracellular] + L-Glutamine [extracellular] ⇌ L-Arginine [cytosol] + L-Glutamine [cytosol]

58. Trans-Rxnbwi-115362.Ce.Maizeexp.Asn_Asn
   L-Asparagine [extracellular] ⇌ L-Asparagine [cytosol]

59. Cotransport of L-serine and H+
   2 L-Serine [extracellular] + 2 H+ [extracellular] ⇌ 2 L-Serine [cytosol] + 2 H+ [cytosol]

60. D-Glucose Transport Via Pep:Pyr Pts
   D-Glucose [extracellular] + Phosphoenolpyruvate [cytosol] → Pyruvate [cytosol] + D-glucose-6-phosphate [cytosol]

61. Trans-Rxnbwi-115637.Ce.Maizeexp.Tyr_Tyr, EC 2.A.3.1.-
   L-Tyrosine [extracellular] + H+ [extracellular] ⇌ H+ [cytosol] + L-Tyrosine [cytosol]

62. Cotransport of L-alanine and H+
   2 L-Alanine [extracellular] + 2 H+ [extracellular] ⇌ 2 L-Alanine [cytosol] + 2 H+ [cytosol]

63. Trans-Rxnbwi-115637.Ce.Maizeexp.Thr_Thr
   H+ [extracellular] + L-Threonine [extracellular] ⇌ H+ [cytosol] + L-Threonine [cytosol]

Subsystem: Transport